Path2Models BMID000000140750: Arginine and proline metabolism
Organism: Methanosalsum zhilinae (strain DSM 4017 / NBRC 107636 / OCM 62 / WeN5)
39 reactions and 52 genes.
The model assigns no subsystems; reactions are grouped by the KEGG pathway of their KEGG reaction, so a group may be only a fragment of its pathway. Arrows are two-way because the pipeline did not curate directions.

reaction | equation | compartment | EC | gene rule | PMID
L-Glutamate:ammonia ligase (ADP-forming) | H(+) + L-glutamine zwitterion + ADP + phosphate <=> NH4(+) + ATP + L-glutamate | intracellular | 6.3.1.2 | glnA or glnA or MetaCyc_GHPZ_357_MONOMER or MetaCyc_GHPZ_364_MONOMER | -
L-glutamate:NAD+ oxidoreductase (deaminating) | H2O + NAD(+) + L-glutamate <=> H(+) + NADH(2-) + NH4(+) + 2-oxoglutarate | intracellular | 1.4.1.2, 1.4.1.3, 1.4.1.4 | MZHIL_RS01800 or MZHIL_RS04525 or MZHIL_RS09645 | -
L-Glutamate:NADP+ oxidoreductase (deaminating) | H2O + NADP(+) + L-glutamate <=> H(+) + NH4(+) + 2-oxoglutarate + NADPH | intracellular | 1.4.1.13, 1.4.1.2, 1.4.1.3, 1.4.1.4 | MZHIL_RS01800 or MZHIL_RS04525 or MZHIL_RS09645 or MetaCyc_GHPZ_368_MONOMER or MetaCyc_GHPZ_354_MONOMER | -
N2-Acetyl-L-ornithine:2-oxoglutarate aminotransferase | 2-oxoglutarate + N(2)-acetyl-L-ornithine zwitterion <=> 2-acetamido-5-oxopentanoate + L-glutamate | intracellular | 2.6.1.11 | MZHIL_RS08475 or MetaCyc_GHPZ_1744_MONOMER | -
N-acetyl-L-glutamate-5-semialdehyde:NADP+ 5-oxidoreductase (phosphrylating) | H(+) + N-acetyl-L-gamma-glutamyl phosphate(3-) + NADPH <=> 2-acetamido-5-oxopentanoate + NADP(+) + phosphate | intracellular | 1.2.1.38 | argC or MetaCyc_GHPZ_858_MONOMER | -
L-Proline:NADP+ 5-oxidoreductase | 2 H(+) + (S)-1-pyrroline-5-carboxylate + NADPH <=> L-proline + NADP(+) | intracellular | 1.5.1.2 | proC or MetaCyc_GHPZ_1871_MONOMER | -
trans-4-Hydroxy-L-proline:NADP+ 5-oxidoreductase | H(+) + H(+) + NADPH + 1-pyrroline-3-hydroxy-5-carboxylate <=> NADP(+) + trans-4-hydroxy-L-proline zwitterion | intracellular | 1.5.1.12, 1.5.1.2 | proC | -
trans-4-Hydroxy-L-proline:NAD+ 5-oxidoreductase | H(+) + H(+) + NADH(2-) + 1-pyrroline-3-hydroxy-5-carboxylate <=> NAD(+) + trans-4-hydroxy-L-proline zwitterion | intracellular | 1.5.1.12, 1.5.1.2 | proC | -
trans-4-Hydroxy-L-proline:(acceptor) oxidoreductase | H(+) + FADH2 + 1-pyrroline-3-hydroxy-5-carboxylate <=> trans-4-hydroxy-L-proline zwitterion + FAD | intracellular | 1.5.-.-, 1.5.1.12, 1.5.99.8 | proC | -
L-Proline:NAD+ 5-oxidoreductase | H(+) + H(+) + NADH(2-) + (S)-1-pyrroline-5-carboxylate <=> L-proline + NAD(+) | intracellular | 1.5.1.2, 1.5.99.8 | proC | -
4-aminobutanal:NAD+ 1-oxidoreductase | H2O + 4-ammoniobutanal + NAD(+) <=> 2 H(+) + NADH(2-) + 4-aminobutanoate | intracellular | 1.2.1.-, 1.2.1.19, 1.2.1.3 | MZHIL_RS01875 | -
4-Aminobutyraldehyde:NAD+ oxidoreductase | H2O + 4-ammoniobutanal + NADP(+) <=> 2 H(+) + 4-aminobutanoate + NADPH | intracellular | 1.2.1.3 | MZHIL_RS01875 | -
N4-Acetylaminobutanal:NAD+ oxidoreductase | 2 H(+) + NADH(2-) + 4-acetamidobutanoate <=> 4-acetamidobutanal + H2O + NAD(+) | intracellular | 1.2.1.3 | MZHIL_RS01875 or MetaCyc_GHPZ_383_MONOMER or MetaCyc_GHPZ_1097_MONOMER or MetaCyc_GHPZ_2042_MONOMER | -
N-succinyl-L-glutamate 5-semialdehyde:NAD+ oxidoreductase | 2 H(+) + NADH(2-) + N-(3-carboxylatopropanoyl)-L-glutamate(3-) <=> N-succinyl-L-glutamic 5-semialdehyde(2-) + H2O + NAD(+) | intracellular | 1.2.1.71 | MetaCyc_GHPZ_383_MONOMER or MetaCyc_GHPZ_1097_MONOMER or MetaCyc_GHPZ_2042_MONOMER | -
L-ornithine ammonia-lyase (cyclizing; L-proline-forming) | L-ornithinium(1+) <=> L-proline + NH4(+) | intracellular | 4.3.1.12 | ala or MetaCyc_GHPZ_1633_MONOMER | -
Creatinine iminohydrolase | H(+) + creatinine + H2O <=> NH4(+) + N-methylhydantoin | intracellular | 3.5.4.1, 3.5.4.21 | MZHIL_RS07295 | -
L-Glutamine amidohydrolase | H2O + L-glutamine zwitterion <=> NH4(+) + L-glutamate | intracellular | 1.4.1.13, 1.4.7.1, 3.5.1.2, 3.5.1.38, 4.3.3.6, 6.3.5.4, 6.3.5.5 | glnA or glnA or MetaCyc_GHPZ_684_MONOMER or MetaCyc_GHPZ_1876_MONOMER or MetaCyc_GHPZ_354_MONOMER or MetaCyc_GHPZ_683_MONOMER or MetaCyc_GHPZ_730_MONOMER | -
acetyl-CoA:L-glutamate N-acetyltransferase | H(+) + CoA + N-acetyl-L-glutamate(2-) <=> acetyl-CoA(4-) + L-glutamate | intracellular | 2.1.4.1, 2.3.1.1 | MZHIL_RS01680 or argJ or MZHIL_RS09130 or MetaCyc_GHPZ_856_MONOMER | -
N2-Acetyl-L-ornithine:L-glutamate N-acetyltransferase | L-ornithinium(1+) + N-acetyl-L-glutamate(2-) <=> N(2)-acetyl-L-ornithine zwitterion + L-glutamate | intracellular | 2.3.1.35 | argJ or MetaCyc_GHPZ_856_MONOMER | -
N2-Acetyl-L-ornithine amidohydrolase | H2O + N(2)-acetyl-L-ornithine zwitterion <=> L-ornithinium(1+) + acetate | intracellular | 3.5.1.14, 3.5.1.16 | argJ | -
Carbamoyl-phosphate:L-ornithine carbamoyltransferase | H(+) + L-citrulline zwitterion + phosphate <=> L-ornithinium(1+) + carbamoyl phosphate(2-) | intracellular | 2.1.3.3 | argF or MetaCyc_GHPZ_647_MONOMER | -
Carbon-dioxide:ammonia ligase (ADP-forming,carbamate-phosphorylating) | 3 H(+) + carbamoyl phosphate(2-) + 2 ADP + phosphate <=> CO(2) + NH4(+) + H2O + 2 ATP | intracellular | 6.3.4.16 | MetaCyc_GHPZ_684_MONOMER | -
L-arginine carboxy-lyase (agmatine-forming) | H(+) + L-argininium(1+) <=> CO(2) + agmatinium(2+) | intracellular | 4.1.1.19 | MZHIL_RS09570 or MetaCyc_GHPZ_1965_MONOMER | -
Agmatine amidinohydrolase | H2O + agmatinium(2+) <=> urea + putrescine | intracellular | 3.5.3.11 | speB or MetaCyc_GHPZ_1956_MONOMER | -
ATP:carbamate phosphotransferase | 2 H(+) + carbamoyl phosphate(2-) + ADP <=> CO(2) + NH4(+) + ATP | intracellular | 2.7.2.2 | - | -
4-Guanidinobutanamide amidohydrolase | H2O + 4-guanidiniumylbutanamide(1+) <=> 4-guanidinobutanoic acid zwitterion + NH4(+) | intracellular | 3.5.1.4 | MetaCyc_GHPZ_391_MONOMER | -
L-erythro-4-hydroxyglutamate:2-oxoglutarate aminotransferase | 2-oxoglutarate + 4-hydroxy-L-glutamate(1-) <=> L-glutamate + D-4-hydroxy-2-oxoglutarate | intracellular | 2.6.1.1, 2.6.1.23 | MZHIL_RS04525 or MZHIL_RS09645 | -
D-Aspartate:2-oxoglutarate aminotransferase | 4-hydroxy-L-glutamate(1-) + oxaloacetate <=> D-4-hydroxy-2-oxoglutarate + D-aspartate(1-) | intracellular | 2.6.1.21 | MZHIL_RS04525 or MZHIL_RS09645 | -
ATP:L-glutamate 5-phosphotransferase | ATP + L-glutamate <=> L-gamma-glutamyl phosphate(2-) + ADP | intracellular | 2.7.2.11 | proB or MetaCyc_GHPZ_1045_MONOMER or MetaCyc_GHPZ_1676_MONOMER or MetaCyc_GHPZ_1868_MONOMER | -
L-glutamate-5-semialdehyde:NADP+ 5-oxidoreductase (phosphorylating) | H(+) + L-gamma-glutamyl phosphate(2-) + NADPH <=> L-glutamic 5-semialdehyde zwitterion + NADP(+) + phosphate | intracellular | 1.2.1.41 | MZHIL_RS09090 or MetaCyc_GHPZ_1869_MONOMER | -
R03314 | H(+) + H2O + (S)-1-pyrroline-5-carboxylate <=> L-glutamic 5-semialdehyde zwitterion | intracellular | - | - | -
N-(omega)-Hydroxyarginine,NADPH:oxygen oxidoreductase (nitric-oxide-forming) | H(+) + 2 H2O + 2 L-citrulline zwitterion + 2 nitric oxide + NADP(+) <=> 2 H(+) + 2 N(omega)-hydroxyarginine + 2 dioxygen + NADPH | intracellular | 1.14.13.165, 1.14.13.39 | MetaCyc_GHPZ_229_MONOMER or MetaCyc_GHPZ_1601_MONOMER or MetaCyc_GHPZ_1822_MONOMER | -
L-Arginine,NADPH:oxygen oxidoreductase (N-(omega)-hydroxyarginine-forming) | H(+) + dioxygen + NADPH + L-argininium(1+) <=> H(+) + N(omega)-hydroxyarginine + H2O + NADP(+) | intracellular | 1.14.13.165, 1.14.13.39 | MetaCyc_GHPZ_229_MONOMER or MetaCyc_GHPZ_1601_MONOMER or MetaCyc_GHPZ_1822_MONOMER | -
L-Arginine,NADPH:oxygen oxidoreductase (nitric-oxide-forming) | 4 H2O + 2 L-citrulline zwitterion + 2 nitric oxide + 3 NADP(+) <=> H(+) + 4 dioxygen + 3 NADPH + 2 L-argininium(1+) | intracellular | 1.14.13.165, 1.14.13.39 | MetaCyc_GHPZ_229_MONOMER or MetaCyc_GHPZ_1601_MONOMER or MetaCyc_GHPZ_1822_MONOMER | -
2-(Nomega-L-arginino)succinate arginine-lyase (fumarate-forming) | L-argininium(1+) + fumarate(2-) <=> (N(omega)-L-arginino)succinate(1-) | intracellular | 4.3.2.1 | argH or MetaCyc_GHPZ_1154_MONOMER | -
L-Citrulline:L-aspartate ligase (AMP-forming) | H(+) + diphosphate(3-) + AMP + (N(omega)-L-arginino)succinate(1-) <=> L-citrulline zwitterion + ATP + L-aspartate(1-) | intracellular | 6.3.4.5 | MZHIL_RS03370 or MetaCyc_GHPZ_685_MONOMER | -
N-succinyl-L-glutamate amidohydrolase | succinate(2-) + L-glutamate <=> N-(3-carboxylatopropanoyl)-L-glutamate(3-) + H2O | intracellular | 3.5.1.96 | MetaCyc_GHPZ_693_MONOMER | -
L-proline:(acceptor) oxidoreductase | H(+) + AH2 + (S)-1-pyrroline-5-carboxylate <=> L-proline + an oxidized electron acceptor | intracellular | 1.5.99.8 | proC | -
ATP:N-acetyl-L-glutamate 5-phosphotransferase | ATP + N-acetyl-L-glutamate(2-) <=> N-acetyl-L-gamma-glutamyl phosphate(3-) + ADP | intracellular | 2.7.2.8 | argB or MetaCyc_GHPZ_334_MONOMER | -

Genes: MZHIL_RS03370, MetaCyc_GHPZ_685_MONOMER, argH, MetaCyc_GHPZ_1154_MONOMER, MZHIL_RS01800, MZHIL_RS04525, MZHIL_RS09645, MetaCyc_GHPZ_368_MONOMER, MetaCyc_GHPZ_354_MONOMER, glnA, MetaCyc_GHPZ_357_MONOMER, MetaCyc_GHPZ_364_MONOMER, argF, MetaCyc_GHPZ_647_MONOMER, MZHIL_RS01680, argJ, MZHIL_RS09130, MetaCyc_GHPZ_856_MONOMER, argB, MetaCyc_GHPZ_334_MONOMER, argC, MetaCyc_GHPZ_858_MONOMER, MZHIL_RS08475, MetaCyc_GHPZ_1744_MONOMER, proC, MetaCyc_GHPZ_1871_MONOMER, MZHIL_RS09570, MetaCyc_GHPZ_1965_MONOMER, speB, MetaCyc_GHPZ_1956_MONOMER, proB, MetaCyc_GHPZ_1045_MONOMER, MetaCyc_GHPZ_1676_MONOMER, MetaCyc_GHPZ_1868_MONOMER, MZHIL_RS09090, MetaCyc_GHPZ_1869_MONOMER, MZHIL_RS01875, MetaCyc_GHPZ_383_MONOMER, MetaCyc_GHPZ_1097_MONOMER, MetaCyc_GHPZ_2042_MONOMER, ala, MetaCyc_GHPZ_1633_MONOMER, MZHIL_RS07295, MetaCyc_GHPZ_684_MONOMER, MetaCyc_GHPZ_1876_MONOMER, MetaCyc_GHPZ_683_MONOMER, MetaCyc_GHPZ_730_MONOMER, MetaCyc_GHPZ_693_MONOMER, MetaCyc_GHPZ_391_MONOMER, MetaCyc_GHPZ_229_MONOMER, MetaCyc_GHPZ_1601_MONOMER, MetaCyc_GHPZ_1822_MONOMER